Pyruvate metabolism in an organism or community that the file does not name
Subsystem of JX_bin_23_pep (JianfengLiu1/Biohydrogen_GEMs_iMeta), a genome-scale metabolic model of an organism or community that the file does not name. It holds 7 reactions and 15 genes.
The model file names no subsystems; reactions are grouped by the subsystem or pathway that their identifiers have in BiGG, VMH, KEGG or MetaCyc, so a group may be only a fragment of its pathway.

1. Acetate kinase (ACKr), EC 2.7.2.1, 2.7.2.15
   Acetate + ATP <-> Acetyl phosphate + ADP  (cytosol)
   Genes: JX_bin_23_GM000950
   Rhea 11352, 11353; KEGG R00315; MetaNetX MNXR95269

2. Phosphotransacetylase (PTAr), EC 2.3.1.8
   Acetyl-CoA + Phosphate <-> Acetyl phosphate + CoA  (cytosol)
   Genes: JX_bin_23_GM000951
   Rhea 19521, 19522; KEGG R00230; MetaNetX MNXR103319

3. Alcohol dehydrogenase (L-lactaldehyde) (ALCD22_L), EC 1.1.1.21, 1.1.1.6, 1.1.1.78
   L-Lactaldehyde + NAD+ <-> H+ + Methylglyoxal + NADH  (cytosol)
   KEGG R02531, R10715; MetaNetX MNXR95715

4. Sodium transport out via ABC system (NAabcO), EC 3.6.3.15, 3.6.3.7
   ATP [cytosol] + H2O [cytosol] + Sodium [cytosol] -> ADP [cytosol] + H+ [cytosol] + Sodium [extracellular space] + Phosphate [cytosol]
   Genes: JX_bin_23_GM000400 or (JX_bin_23_GM000368 and JX_bin_23_GM000369 and JX_bin_23_GM000370 and JX_bin_23_GM000371 and JX_bin_23_GM001228)
   Rhea 14633, 14634; MetaNetX MNXR101802

5. Oxaloacetate decarboxylase (OAADC), EC 1.1.1.38, 1.1.1.40, 4.1.1.3
   H+ + Oxaloacetate -> CO2 + Pyruvate  (cytosol)
   Genes: JX_bin_23_GM000155 or JX_bin_23_GM000957 or (JX_bin_23_GM000021 and JX_bin_23_GM000957)
   Rhea 15641, 15642; KEGG R00217; MetaNetX MNXR102097

6. Pyruvate formate lyase (PFL), EC 2.3.1.54
   CoA + Pyruvate -> Acetyl-CoA + Formate  (cytosol)
   Genes: JX_bin_23_GM000027 or JX_bin_23_GM000548 or JX_bin_23_GM000549 or (JX_bin_23_GM000027 and JX_bin_23_GM000264) or (JX_bin_23_GM000548 and JX_bin_23_GM000549)
   Rhea 11844, 11845; KEGG R00212; MetaNetX MNXR102514

7. Oxaloacetate decarboxylase sodium pump (OAADCS)
   H+ [cytosol] + 2 Sodium [cytosol] + Oxaloacetate [cytosol] -> CO2 [cytosol] + 2 Sodium [periplasm] + Pyruvate [cytosol]
   Genes: JX_bin_23_GM000021 and JX_bin_23_GM000957
   MetaNetX MNXR102098

Genes: JX_bin_23_GM000950, JX_bin_23_GM000400, JX_bin_23_GM000368, JX_bin_23_GM000369, JX_bin_23_GM000370, JX_bin_23_GM000371, JX_bin_23_GM001228, JX_bin_23_GM000155, JX_bin_23_GM000957, JX_bin_23_GM000021, JX_bin_23_GM000027, JX_bin_23_GM000548, JX_bin_23_GM000549, JX_bin_23_GM000264, JX_bin_23_GM000951